One subsystem of ASYN (opencobra/COBRA.papers), a genome-scale metabolic model of Homo sapiens: 6 reactions and 5 genes.

reaction | equation | compartment | EC | gene rule | PMID
Cysteine Oxidase | Oxygen + L-Cysteine => 2 H+ + 3-Sulfino-L-Alanine | cytosol | 1.13.11.20 | CDO1 | 14514920
3-Sulfino-L-Alanine Carboxy-Lyase | 2 H+ + 3-Sulfino-L-Alanine => CO2 + Hypotaurine | cytosol | 4.1.1.15 | CSAD or GAD1 or GAD2 or GAD1 | -
Hypotaurine Oxidase | Oxygen + 2 Hypotaurine => 2 Taurine | cytosol | - | - | 15189131
Taurine Transport (Sodium Symport) (Cytosol to Peroxisome) | Sodium [cytosol] + Taurine [cytosol] <=> Taurine [peroxisome] + Sodium [peroxisome] | several | - | SLC6A6 | 8010975
Cysteinesulfinic Acid Oxidase | Oxygen + 2 H+ + 2 3-Sulfino-L-Alanine => 2 L-Cysteic Acid | cytosol | 4.1.1.15 | - | -
3-Sulfoalanine Carboxy-Lyase | H+ + L-Cysteic Acid => CO2 + Taurine | cytosol | 4.1.1.15 | CSAD or GAD1 or GAD2 or GAD1 | -

Subsystem: Taurine and hypotaurine metabolism